D-Glutamine and D-glutamate metabolism in Kytococcus sedentarius DSM 20547
Subsystem of KBase model GCF_000023925.1, a genome-scale metabolic model of Kytococcus sedentarius DSM 20547. It holds 3 reactions and 3 genes.
The model file names no subsystems; reactions are grouped by the subsystem or pathway that their identifiers have in BiGG, VMH, KEGG or MetaCyc, so a group may be only a fragment of its pathway.

reaction | equation | compartment | EC | gene rule | PMID
UDP-N-acetylmuramate:L-alanine ligase (ADP-forming) | ATP + L-Alanine + UDP-MurNAc -> ADP + Phosphate + H+ + UDP-N-acetylmuramoyl-L-alanine | cytosol | 6.3.2.8 | KSED_RS08110 | -
UDP-N-acetylmuramoyl-L-alanine:D-glutamate ligase(ADP-forming) | ATP + D-Glutamate + UDP-N-acetylmuramoyl-L-alanine -> ADP + Phosphate + H+ + UDP-N-acetylmuramoyl-L-alanyl-D-glutamate | cytosol | 6.3.2.9 | KSED_RS08125 | -
glutamate racemase | L-Glutamate <-> D-Glutamate | cytosol | 5.1.1.3 | KSED_RS04840 | -